One subsystem of Path2Models BMID000000142016, a genome-scale metabolic model of Sulfolobus islandicus (strain Y.N.15.51 / Yellowstone #2): 4 reactions and 6 genes.
The model assigns no subsystems; reactions are grouped by the KEGG pathway of their KEGG reaction, so a group may be only a fragment of its pathway. Arrows are two-way because the pipeline did not curate directions.

reaction | equation | compartment | EC | gene rule | PMID
2,5-dioxopentanoate:NADP+ 5-oxidoreductase | H2O + NADP(+) + 2,5-dioxopentanoate <-> 2 H(+) + 2-oxoglutarate + NADPH | intracellular | 1.2.1.-, 1.2.1.26, 1.2.1.3 | aldhT [YN1551_0529] | -
galactarate hydro-lyase (5-dehydro-4-deoxy-D-glucarate-forming) | H2O + 5-dehydro-4-deoxy-D-glucarate(2-) <-> D-galactarate | intracellular | 4.2.1.42 | MetaCyc_GHVO_2664_MONOMER | -
UDP-glucose:NAD+ 6-oxidoreductase | H2O + UDP-D-glucose(2-) + 2 NAD(+) <-> 3 H(+) + 2 NADH(2-) + UDP-alpha-D-glucuronate(3-) | intracellular | 1.1.1.22 | YN1551_RS11295 [YN1551_2332] or YN1551_RS11625 [YN1551_2405] or MetaCyc_GHVO_2412_MONOMER or MetaCyc_GHVO_2485_MONOMER | -
D-Glucuronolactone:NAD+ oxidoreductase | 3 H(+) + NADH(2-) + D-glucarate <-> D-glucurono-6,3-lactone + 2 H2O + NAD(+) | intracellular | 1.2.1.3 | aldhT [YN1551_0529] | -

Subsystem: Ascorbate and aldarate metabolism